Porphyrin metabolism - Hymenobacter sp. DG25B
KEGG pathway hyd00860
Organism: Hymenobacter sp. DG25B (Prokaryotes > Bacteria > Bacteroidota > Hymenobacter)
Derived from the reference map by orthology, which does not show that the pathway is active here.
Class: Metabolism > Metabolism of cofactors and vitamins

[Heme biosynthesis, plants and bacteria, glutamate => heme (module M00121, complete in this genome)]
1. L-Glutamate => L-Glutamyl-tRNA(Glu). tRNA(Glu) + L-Glutamate + ATP <=> L-Glutamyl-tRNA(Glu) + Diphosphate + AMP (R05578, EC 6.1.1.17). Catalysed by glutamyl-tRNA synthetase: PK28_02040.
2. L-Glutamyl-tRNA(Glu) => (S)-4-Amino-5-oxopentanoate. L-Glutamyl-tRNA(Glu) + NADPH + H+ <=> (S)-4-Amino-5-oxopentanoate + tRNA(Glu) + NADP+ (R04109, EC 1.2.1.70). Catalysed by glutamyl-tRNA reductase: PK28_02415.
3. (S)-4-Amino-5-oxopentanoate => 5-Aminolevulinate. 5-Aminolevulinate <=> (S)-4-Amino-5-oxopentanoate (R02272, EC 5.4.3.8). Catalysed by glutamate-1-semialdehyde 2,1-aminomutase: PK28_08345.
4. 5-Aminolevulinate => Porphobilinogen. 2 5-Aminolevulinate <=> Porphobilinogen + 2 H2O (R00036, EC 4.2.1.24). Catalysed by porphobilinogen synthase: PK28_00690.
5. Porphobilinogen => Hydroxymethylbilane. 4 Porphobilinogen + H2O <=> Hydroxymethylbilane + 4 Ammonia (R00084, EC 2.5.1.61). Catalysed by hydroxymethylbilane synthase: PK28_14880.
6. Hydroxymethylbilane => Uroporphyrinogen III. Hydroxymethylbilane <=> Uroporphyrinogen III + H2O (R03165, EC 4.2.1.75). Catalysed by uroporphyrinogen-III synthase: PK28_03335.
7. Uroporphyrinogen III => Coproporphyrinogen III. Uroporphyrinogen III <=> Coproporphyrinogen III + 4 CO2 (R03197, EC 4.1.1.37). Catalysed by uroporphyrinogen decarboxylase: hemE (PK28_06485).
8. Coproporphyrinogen III => Protoporphyrinogen IX. Coproporphyrinogen III + Oxygen <=> Protoporphyrinogen IX + 2 CO2 + 2 H2O (R03220, EC 1.3.3.3). Catalysed by coproporphyrinogen III oxidase: PK28_10450.
9. Protoporphyrinogen IX => Protoporphyrin. Protoporphyrinogen IX + 3 Oxygen <=> Protoporphyrin + 3 Hydrogen peroxide (R03222, EC 1.3.3.4). Catalysed by protoporphyrinogen/coproporphyrinogen III oxidase: PK28_13140.
10. Protoporphyrin => Heme. Protoporphyrin + Fe2+ <=> Heme + 2 H+ (R00310, EC 4.98.1.1). Catalysed by protoporphyrin/coproporphyrin ferrochelatase: PK28_03785.

[Heme biosynthesis, bacteria, glutamyl-tRNA => coproporphyrin III => heme (module M00926, partly present)]
1. L-Glutamyl-tRNA(Glu) => (S)-4-Amino-5-oxopentanoate. Reaction R04109 (PK28_02415), as in step 2 of module M00121.
2. (S)-4-Amino-5-oxopentanoate => 5-Aminolevulinate. Reaction R02272 (PK28_08345), as in step 3 of module M00121.
3. 5-Aminolevulinate => Porphobilinogen. Reaction R00036 (PK28_00690), as in step 4 of module M00121.
4. Porphobilinogen => Hydroxymethylbilane. Reaction R00084 (PK28_14880), as in step 5 of module M00121.
5. Hydroxymethylbilane => Uroporphyrinogen III. Reaction R03165 (PK28_03335), as in step 6 of module M00121.
6. Uroporphyrinogen III => Coproporphyrinogen III. Reaction R03197 (hemE), as in step 7 of module M00121.
7. Coproporphyrinogen III => Coproporphyrin III. Coproporphyrinogen III + 3 Oxygen <=> Coproporphyrin III + 3 Hydrogen peroxide (R04178, EC 1.3.3.15). Catalysed by protoporphyrinogen/coproporphyrinogen III oxidase: PK28_13140.
8. Coproporphyrin III => Fe-coproporphyrin III. Fe-coproporphyrin III + 2 H+ <=> Coproporphyrin III + Fe2+ (R11329, EC 4.99.1.9). Catalysed by protoporphyrin/coproporphyrin ferrochelatase: PK28_03785.
9. Fe-coproporphyrin III => Heme. Reaction R11522. No gene is listed for this step.

[Further reactions]
- Cob(II)yrinate a,c diamide => Adenosyl cobyrinate a,c diamide. 2 ATP + 2 Cob(II)yrinate a,c diamide + [Reduced NADPH---hemoprotein reductase] <=> 2 Triphosphate + 2 Adenosyl cobyrinate a,c diamide + [Oxidized NADPH---hemoprotein reductase] (R12184, EC 2.5.1.17). Catalysed by cob(I)alamin adenosyltransferase: PK28_14060.
- Cob(I)yrinate a,c diamide => Adenosyl cobyrinate a,c diamide. Cob(I)yrinate a,c diamide + ATP <=> Adenosyl cobyrinate a,c diamide + Triphosphate (R05220, EC 2.5.1.17). Catalysed by cob(I)alamin adenosyltransferase: PK28_14060.
- Uroporphyrinogen I => Coproporphyrinogen I. Uroporphyrinogen I <=> Coproporphyrinogen I + 4 CO2 (R04972, EC 4.1.1.37). Catalysed by uroporphyrinogen decarboxylase: hemE.
- Protoporphyrin => Magnesium protoporphyrin. ATP + Protoporphyrin + Magnesium cation + H2O <=> ADP + Orthophosphate + Magnesium protoporphyrin + 2 H+ (R03877, EC 6.6.1.1). Catalysed by magnesium chelatase subunit I: PK28_08950.
- Heme => Heme O. Heme + H2O + trans,trans-Farnesyl diphosphate <=> Heme O + Diphosphate (R07411, EC 2.5.1.141). Catalysed by heme o synthase: PK28_13830.
- Heme O => Heme A. Heme O + H2O + 2 Acceptor <=> Heme A + 2 Reduced acceptor (R07412, EC 1.17.99.9). Catalysed by heme a synthase: PK28_13835.
- Cob(I)alamin => Cobamide coenzyme. ATP + Cob(I)alamin <=> Triphosphate + Cobamide coenzyme (R01492, EC 2.5.1.17). Catalysed by cob(I)alamin adenosyltransferase: PK28_14060.
- Cobinamide => Adenosyl cobinamide. ATP + Cobinamide <=> Triphosphate + Adenosyl cobinamide (R07268, EC 2.5.1.17). Catalysed by cob(I)alamin adenosyltransferase: PK28_14060.

[Modules complete in this genome]
- Heme biosynthesis, plants and bacteria, glutamate => heme (M00121)
